Fatty acid synthesis in Delftia acidovorans SPH 1 (part 1 of 2)
Subsystem of AGORA2 Delftia acidovorans SPH 1, a genome-scale metabolic model of Delftia acidovorans SPH 1, version 2.01. It holds 158 reactions and 82 genes.

1. 3-oxoacyl-[acyl-carrier-protein] synthase (n-C12:1), EC 2.3.1.41
   cis-dec-3-enoyl-[acyl-carrier protein] (n-C10:1) + proton + Malonyl-[acyl-carrier protein] => 3-oxo-cis-dodec-5-enoyl-[acyl-carrier protein] + acyl carrier protein + Carbon dioxide  (cytosol)

2. acyl-[acyl-carrier-protein] synthetase  (n-C12:0), EC 6.2.1.20
   acyl carrier protein + ATP + laurate => AMP + Dodecanoyl-ACP (n-C12:0ACP) + Diphosphate  (cytosol)
   MetaNetX MNXR54932

3. 3-oxoacyl-[acyl-carrier-protein] synthase (n-C14:0), EC 2.3.1.41
   Dodecanoyl-ACP (n-C12:0ACP) + proton + Malonyl-[acyl-carrier protein] => 3-Oxotetradecanoyl-[acyl-carrier protein] + acyl carrier protein + Carbon dioxide  (cytosol)
   Genes: ((g.1274.peg.4422 or g.1274.peg.5719) and (g.1274.peg.5118 or g.1274.peg.4840)) or g.1274.peg.715
   MetaNetX MNXR81382

4. 3-oxoacyl-[acyl-carrier-protein] reductase (n-C14:0), EC 1.1.1.100
   3-Oxotetradecanoyl-[acyl-carrier protein] + proton + Nicotinamide adenine dinucleotide phosphate - reduced <=> (R)-3-Hydroxytetradecanoyl-[acyl-carrier protein] + Nicotinamide adenine dinucleotide phosphate  (cytosol)
   Genes: g.1274.peg.1996 or g.1274.peg.4910 or g.1274.peg.2236 or g.1274.peg.5717 or g.1274.peg.1924 or g.1274.peg.1862 or g.1274.peg.3618 or g.1274.peg.4394 or g.1274.peg.2167 or g.1274.peg.4480 or g.1274.peg.1677 or g.1274.peg.4065 or g.1274.peg.5397 or g.1274.peg.6121 or g.1274.peg.3821 or g.1274.peg.3187 or g.1274.peg.6077
   MetaNetX MNXR68185

5. 3-oxoacyl-[acyl-carrier-protein] synthase (n-C16:1), EC 2.3.1.41
   proton + Malonyl-[acyl-carrier protein] + cis-tetradec-7-enoyl-[acyl-carrier protein] (n-C14:1) => 3-oxo-cis-palm-9-eoyl-[acyl-carrier protein] + acyl carrier protein + Carbon dioxide  (cytosol)

6. 3-oxoacyl-[acyl-carrier-protein] synthase (n-C18:1), EC 2.3.1.41
   proton + cis-hexadec-9-enoyl-[acyl-carrier protein] (n-C16:1) + Malonyl-[acyl-carrier protein] => 3-oxo-cis-vacc-11-enoyl-[acyl-carrier protein] + acyl carrier protein + Carbon dioxide  (cytosol)

7. 2-methylpropionyl-ACPmalonyl-[acyl-carrier-protein] C-acyltransferase (decarboxylating), EC 2.3.1.41
   2-methylpropionyl-ACP,isobutyryl-ACP + proton + Malonyl-[acyl-carrier protein] => 4-methyl-3-oxo-pentanoyl-ACP + acyl carrier protein + Carbon dioxide  (cytosol)
   Genes: (g.1274.peg.5118 or g.1274.peg.4840) and (g.1274.peg.4422 or g.1274.peg.5719)
   MetaNetX MNXR47568

8. 4-methyl-3-oxo-pentanoyl-ACPNADP+ oxidoreductase, EC 1.1.1.100
   4-methyl-3-oxo-pentanoyl-ACP + proton + Nicotinamide adenine dinucleotide phosphate - reduced <=> 4-methyl-3-hydroxy-pentanoyl-ACP + Nicotinamide adenine dinucleotide phosphate  (cytosol)
   Genes: g.1274.peg.1677 or g.1274.peg.4480 or g.1274.peg.4065 or g.1274.peg.2167 or g.1274.peg.6077 or g.1274.peg.5397 or g.1274.peg.6121 or g.1274.peg.3187 or g.1274.peg.3821 or g.1274.peg.1996 or g.1274.peg.1862 or g.1274.peg.3618 or g.1274.peg.1924 or g.1274.peg.4394 or g.1274.peg.4910 or g.1274.peg.2236 or g.1274.peg.5717
   MetaNetX MNXR27684

9. 3-methylbutanoyl-ACPmalonyl-[acyl-carrier-protein] C-acyltransferase (decarboxylating), EC 2.3.1.41
   3-methylbutanoyl-ACP,isovaleryl-ACP + proton + Malonyl-[acyl-carrier protein] => 5-methyl-3-oxo-hexanoyl-ACP + acyl carrier protein + Carbon dioxide  (cytosol)
   Genes: (g.1274.peg.4840 or g.1274.peg.5118) and (g.1274.peg.4422 or g.1274.peg.5719)
   MetaNetX MNXR47561

10. 5-methyl-3-oxo-hexanoyl-ACPNADP+ oxidoreductase, EC 1.1.1.100
   5-methyl-3-oxo-hexanoyl-ACP + proton + Nicotinamide adenine dinucleotide phosphate - reduced <=> 5-methyl-3-hydroxy-hexanoyl-ACP + Nicotinamide adenine dinucleotide phosphate  (cytosol)
   Genes: g.1274.peg.4480 or g.1274.peg.1677 or g.1274.peg.4065 or g.1274.peg.2167 or g.1274.peg.6077 or g.1274.peg.6121 or g.1274.peg.3821 or g.1274.peg.3187 or g.1274.peg.5397 or g.1274.peg.1996 or g.1274.peg.4394 or g.1274.peg.1924 or g.1274.peg.1862 or g.1274.peg.3618 or g.1274.peg.5717 or g.1274.peg.4910 or g.1274.peg.2236
   MetaNetX MNXR27659

11. 5-methyl-3-hydroxy-hexanoyl-ACP hydro-lyase, EC 4.2.1.59
   5-methyl-3-hydroxy-hexanoyl-ACP => 5-methyl-trans-hex-2-enoyl-ACP + Water  (cytosol)
   MetaNetX MNXR27660

12. 5mthex2eACP[c][e]:nad[c]P+ oxidoreductase (A-specific), EC 1.3.1.10
   5-methyl-trans-hex-2-enoyl-ACP + proton + Nicotinamide adenine dinucleotide phosphate - reduced => 5-methyl-hexanoyl-ACP + Nicotinamide adenine dinucleotide phosphate  (cytosol)
   Genes: g.1274.peg.5528
   MetaNetX MNXR27661

13. 5-methyl-hexanoyl-ACPmalonyl-[acyl-carrier-protein] C-acyltransferase (decarboxylating), EC 2.3.1.41
   5-methyl-hexanoyl-ACP + proton + Malonyl-[acyl-carrier protein] => 7-methyl-3-oxo-octanoyl-ACP + acyl carrier protein + Carbon dioxide  (cytosol)
   Genes: (g.1274.peg.4422 or g.1274.peg.5719) and (g.1274.peg.5118 or g.1274.peg.4840)
   MetaNetX MNXR47562

14. 7-methyl-3-oxo-octanoyl-ACPNADP+ oxidoreductase, EC 1.1.1.100
   7-methyl-3-oxo-octanoyl-ACP + proton + Nicotinamide adenine dinucleotide phosphate - reduced <=> 7-methyl-3-hydroxy-octanoyl-ACP + Nicotinamide adenine dinucleotide phosphate  (cytosol)
   Genes: g.1274.peg.2167 or g.1274.peg.4065 or g.1274.peg.4480 or g.1274.peg.1677 or g.1274.peg.3821 or g.1274.peg.3187 or g.1274.peg.6121 or g.1274.peg.5397 or g.1274.peg.6077 or g.1274.peg.1996 or g.1274.peg.5717 or g.1274.peg.2236 or g.1274.peg.4910 or g.1274.peg.4394 or g.1274.peg.1862 or g.1274.peg.1924 or g.1274.peg.3618
   MetaNetX MNXR27663

15. 7-methyl-3-hydroxy-octanoyl-ACP hydro-lyase, EC 4.2.1.59
   7-methyl-3-hydroxy-octanoyl-ACP => 7-methyl-trans-oct-2-enoyl-ACP + Water  (cytosol)
   MetaNetX MNXR27664

16. 7mtoct2eACP[c][e]:nad[c]P+ oxidoreductase (A-specific), EC 1.3.1.10
   7-methyl-trans-oct-2-enoyl-ACP + proton + Nicotinamide adenine dinucleotide phosphate - reduced => 7-methyl-octanoyl-ACP + Nicotinamide adenine dinucleotide phosphate  (cytosol)
   Genes: g.1274.peg.5528
   MetaNetX MNXR27665

17. 7-methyl-octanoyl-ACPmalonyl-[acyl-carrier-protein] C-acyltransferase (decarboxylating), EC 2.3.1.41
   7-methyl-octanoyl-ACP + proton + Malonyl-[acyl-carrier protein] => 9-methyl-3-oxo-decanoyl-ACP + acyl carrier protein + Carbon dioxide  (cytosol)
   Genes: (g.1274.peg.4840 or g.1274.peg.5118) and (g.1274.peg.5719 or g.1274.peg.4422)
   MetaNetX MNXR47563

18. 9-methyl-3-oxo-decanoyl-ACPNADP+ oxidoreductase, EC 1.1.1.100
   9-methyl-3-oxo-decanoyl-ACP + proton + Nicotinamide adenine dinucleotide phosphate - reduced <=> 9-methyl-3-hydroxy-decanoyl-ACP + Nicotinamide adenine dinucleotide phosphate  (cytosol)
   Genes: g.1274.peg.2167 or g.1274.peg.4065 or g.1274.peg.1677 or g.1274.peg.4480 or g.1274.peg.3821 or g.1274.peg.3187 or g.1274.peg.6121 or g.1274.peg.5397 or g.1274.peg.6077 or g.1274.peg.1996 or g.1274.peg.5717 or g.1274.peg.4910 or g.1274.peg.2236 or g.1274.peg.4394 or g.1274.peg.3618 or g.1274.peg.1862 or g.1274.peg.1924
   MetaNetX MNXR27667

19. 9-methyl-3-hydroxy-decanoyl-ACP hydro-lyase, EC 4.2.1.59
   9-methyl-3-hydroxy-decanoyl-ACP => 9-methyl-trans-dec-2-enoyl-ACP + Water  (cytosol)
   MetaNetX MNXR27668

20. 9mtdec2eACP[c][e]:nad[c]P+ oxidoreductase (A-specific, EC 1.3.1.10
   9-methyl-trans-dec-2-enoyl-ACP + proton + Nicotinamide adenine dinucleotide phosphate - reduced => 9-methyl-decanoyl-ACP + Nicotinamide adenine dinucleotide phosphate  (cytosol)
   Genes: g.1274.peg.5528
   MetaNetX MNXR27669

21. 9-methyl-decanoyl-ACPmalonyl-[acyl-carrier-protein] C-acyltransferase (decarboxylating), EC 2.3.1.41
   9-methyl-decanoyl-ACP + proton + Malonyl-[acyl-carrier protein] => 11-methyl-3-oxo-dodecanoyl-ACP + acyl carrier protein + Carbon dioxide  (cytosol)
   Genes: (g.1274.peg.4422 or g.1274.peg.5719) and (g.1274.peg.5118 or g.1274.peg.4840)
   MetaNetX MNXR47564

22. 11-methyl-3-oxo-dodecanoyl-ACPNADP+ oxidoreductase, EC 1.1.1.100
   11-methyl-3-oxo-dodecanoyl-ACP + proton + Nicotinamide adenine dinucleotide phosphate - reduced <=> 11-methyl-3-hydroxy-dodecanoyl-ACP + Nicotinamide adenine dinucleotide phosphate  (cytosol)
   Genes: g.1274.peg.6077 or g.1274.peg.3187 or g.1274.peg.3821 or g.1274.peg.6121 or g.1274.peg.5397 or g.1274.peg.4065 or g.1274.peg.4480 or g.1274.peg.1677 or g.1274.peg.2167 or g.1274.peg.4394 or g.1274.peg.3618 or g.1274.peg.1862 or g.1274.peg.1924 or g.1274.peg.5717 or g.1274.peg.2236 or g.1274.peg.4910 or g.1274.peg.1996
   MetaNetX MNXR27671

23. 11-methyl-3-hydroxy-dodecanoyl-ACP hydro-lyase, EC 4.2.1.59
   11-methyl-3-hydroxy-dodecanoyl-ACP => 11-methyl-trans-dodec-2-enoyl-ACP + Water  (cytosol)
   MetaNetX MNXR27672

24. 11mtddec2eACP[c][e]:nad[c]P+ oxidoreductase (A-specific), EC 1.3.1.10
   11-methyl-trans-dodec-2-enoyl-ACP + proton + Nicotinamide adenine dinucleotide phosphate - reduced => 11-methyl-dodecanoyl-ACP + Nicotinamide adenine dinucleotide phosphate  (cytosol)
   Genes: g.1274.peg.5528
   MetaNetX MNXR27673

25. 11-methyl-dodecanoyl-ACPmalonyl-[acyl-carrier-protein] C-acyltransferase (decarboxylating), EC 2.3.1.41
   11-methyl-dodecanoyl-ACP + proton + Malonyl-[acyl-carrier protein] => 13-methyl-3-oxo-tetra-decanoyl-ACP + acyl carrier protein + Carbon dioxide  (cytosol)
   Genes: (g.1274.peg.4422 or g.1274.peg.5719) and (g.1274.peg.5118 or g.1274.peg.4840)
   MetaNetX MNXR47565

26. 13-methyl-3-oxo-tetra-decanoyl-ACPNADP+ oxidoreductase, EC 1.1.1.100
   13-methyl-3-oxo-tetra-decanoyl-ACP + proton + Nicotinamide adenine dinucleotide phosphate - reduced <=> 13-methyl-3-hydroxy-tetra-decanoyl-ACP + Nicotinamide adenine dinucleotide phosphate  (cytosol)
   Genes: g.1274.peg.1924 or g.1274.peg.1862 or g.1274.peg.3618 or g.1274.peg.4394 or g.1274.peg.2236 or g.1274.peg.4910 or g.1274.peg.5717 or g.1274.peg.1996 or g.1274.peg.6077 or g.1274.peg.5397 or g.1274.peg.3821 or g.1274.peg.3187 or g.1274.peg.6121 or g.1274.peg.4065 or g.1274.peg.4480 or g.1274.peg.1677 or g.1274.peg.2167
   MetaNetX MNXR27675

27. 13-methyl-3-hydroxy-tetra-decanoyl-ACP hydro-lyase, EC 4.2.1.59
   13-methyl-3-hydroxy-tetra-decanoyl-ACP => 13-methyl-trans-tetra-dec-2-enoyl-ACP + Water  (cytosol)
   MetaNetX MNXR27676

28. 13mtmrs2eACP[c][e]:nad[c]P+ oxidoreductase (A-specific), EC 1.3.1.10
   13-methyl-trans-tetra-dec-2-enoyl-ACP + proton + Nicotinamide adenine dinucleotide phosphate - reduced => 13-methyl-tetra-decanoyl-ACP + Nicotinamide adenine dinucleotide phosphate  (cytosol)
   Genes: g.1274.peg.5528
   MetaNetX MNXR27677

29. 13-methyl-tetra-decanoyl-ACPmalonyl-[acyl-carrier-protein] C-acyltransferase (decarboxylating), EC 2.3.1.41
   13-methyl-tetra-decanoyl-ACP + proton + Malonyl-[acyl-carrier protein] => 15-methyl-3-oxo-hexa-decanoyl-ACP + acyl carrier protein + Carbon dioxide  (cytosol)
   Genes: (g.1274.peg.4840 or g.1274.peg.5118) and (g.1274.peg.5719 or g.1274.peg.4422)
   MetaNetX MNXR47566

30. 15-methyl-3-oxo-hexa-decanoyl-ACPNADP+ oxidoreductase, EC 1.1.1.100
   15-methyl-3-oxo-hexa-decanoyl-ACP + proton + Nicotinamide adenine dinucleotide phosphate - reduced <=> 15-methyl-3-hydroxy-hexa-decanoyl-ACP + Nicotinamide adenine dinucleotide phosphate  (cytosol)
   Genes: g.1274.peg.4065 or g.1274.peg.4480 or g.1274.peg.1677 or g.1274.peg.2167 or g.1274.peg.6077 or g.1274.peg.5397 or g.1274.peg.3187 or g.1274.peg.3821 or g.1274.peg.6121 or g.1274.peg.1996 or g.1274.peg.3618 or g.1274.peg.1862 or g.1274.peg.1924 or g.1274.peg.4394 or g.1274.peg.2236 or g.1274.peg.4910 or g.1274.peg.5717
   MetaNetX MNXR27679

31. 15-methyl-3-hydroxy-hexa-decanoyl-ACP hydro-lyase, EC 4.2.1.59
   15-methyl-3-hydroxy-hexa-decanoyl-ACP => 15-methyl-trans-hexa-dec-2-enoyl-ACP + Water  (cytosol)
   MetaNetX MNXR27680

32. 15mtpalm2eACP[c][e]:nad[c]P+ oxidoreductase (A-specific), EC 1.3.1.10
   15-methyl-trans-hexa-dec-2-enoyl-ACP + proton + Nicotinamide adenine dinucleotide phosphate - reduced => 15-methyl-hexa-decanoyl-ACP + Nicotinamide adenine dinucleotide phosphate  (cytosol)
   Genes: g.1274.peg.5528
   MetaNetX MNXR27681

33. 15-methyl-trans-hexa-dec-2-enoyl-ACPNAD+ oxidoreductase (A-specific), EC 1.3.1.9
   15-methyl-trans-hexa-dec-2-enoyl-ACP + proton + Nicotinamide adenine dinucleotide - reduced => 15-methyl-hexa-decanoyl-ACP + Nicotinamide adenine dinucleotide  (cytosol)
   Genes: g.1274.peg.5073 or g.1274.peg.2323
   MetaNetX MNXR27718

34. 13-methyl-trans-tetra-dec-2-enoyl-ACPNAD+ oxidoreductase (A-specific), EC 1.3.1.9
   13-methyl-trans-tetra-dec-2-enoyl-ACP + proton + Nicotinamide adenine dinucleotide - reduced => 13-methyl-tetra-decanoyl-ACP + Nicotinamide adenine dinucleotide  (cytosol)
   Genes: g.1274.peg.5073 or g.1274.peg.2323
   MetaNetX MNXR27717

35. 11-methyl-trans-dodec-2-enoyl-ACPNAD+ oxidoreductase (A-specific), EC 1.3.1.9
   11-methyl-trans-dodec-2-enoyl-ACP + proton + Nicotinamide adenine dinucleotide - reduced => 11-methyl-dodecanoyl-ACP + Nicotinamide adenine dinucleotide  (cytosol)
   Genes: g.1274.peg.5073 or g.1274.peg.2323
   MetaNetX MNXR27716

36. 9-methyl-trans-dec-2-enoyl-ACPNAD+ oxidoreductase (A-specific), EC 1.3.1.9
   9-methyl-trans-dec-2-enoyl-ACP + proton + Nicotinamide adenine dinucleotide - reduced => 9-methyl-decanoyl-ACP + Nicotinamide adenine dinucleotide  (cytosol)
   Genes: g.1274.peg.5073 or g.1274.peg.2323
   MetaNetX MNXR27715

37. 7-methyl-trans-oct-2-enoyl-ACPNAD+ oxidoreductase (A-specific), EC 1.3.1.9
   7-methyl-trans-oct-2-enoyl-ACP + proton + Nicotinamide adenine dinucleotide - reduced => 7-methyl-octanoyl-ACP + Nicotinamide adenine dinucleotide  (cytosol)
   Genes: g.1274.peg.5073 or g.1274.peg.2323
   MetaNetX MNXR27714

38. 5-methyl-trans-hex-2-enoyl-ACPNAD+ oxidoreductase (A-specific), EC 1.3.1.9
   5-methyl-trans-hex-2-enoyl-ACP + proton + Nicotinamide adenine dinucleotide - reduced => 5-methyl-hexanoyl-ACP + Nicotinamide adenine dinucleotide  (cytosol)
   Genes: g.1274.peg.2323 or g.1274.peg.5073
   MetaNetX MNXR27713

39. 4-methyl-3-oxo-hexanoyl-ACPmalonyl-[acyl-carrier-protein] C-acyltransferase (decarboxylating), EC 2.3.1.41
   2-methylbutanoyl-ACP,2-methylbutyryl-ACP + proton + Malonyl-[acyl-carrier protein] => 4-methyl-3-oxo-hexanoyl-ACP + acyl carrier protein + Carbon dioxide  (cytosol)
   Genes: (g.1274.peg.4840 or g.1274.peg.5118) and (g.1274.peg.4422 or g.1274.peg.5719)
   MetaNetX MNXR47554

40. 4-methyl-3-oxo-hexanoyl-ACPNADP+ oxidoreductase, EC 1.1.1.100
   4-methyl-3-oxo-hexanoyl-ACP + proton + Nicotinamide adenine dinucleotide phosphate - reduced <=> 4-methyl-3-hydroxy-hexanoyl-ACP + Nicotinamide adenine dinucleotide phosphate  (cytosol)
   Genes: g.1274.peg.6077 or g.1274.peg.5397 or g.1274.peg.3821 or g.1274.peg.3187 or g.1274.peg.6121 or g.1274.peg.4065 or g.1274.peg.1677 or g.1274.peg.4480 or g.1274.peg.2167 or g.1274.peg.1862 or g.1274.peg.1924 or g.1274.peg.3618 or g.1274.peg.4394 or g.1274.peg.4910 or g.1274.peg.2236 or g.1274.peg.5717 or g.1274.peg.1996
   MetaNetX MNXR27634

41. 4-methyl-3-hydroxy-hexanoyl-ACP hydro-lyase, EC 4.2.1.59
   4-methyl-3-hydroxy-hexanoyl-ACP => 4-methyl-trans-hex-2-enoyl-ACP + Water  (cytosol)
   MetaNetX MNXR27635

42. 4mthex2eACP[c][e]:nad[c]P+ oxidoreductase (A-specific), EC 1.3.1.10
   4-methyl-trans-hex-2-enoyl-ACP + proton + Nicotinamide adenine dinucleotide phosphate - reduced => 4-methyl-hexanoyl-ACP + Nicotinamide adenine dinucleotide phosphate  (cytosol)
   Genes: g.1274.peg.5528
   MetaNetX MNXR27636

43. 4-methyl-hexanoyl-ACPmalonyl-[acyl-carrier-protein] C-acyltransferase (decarboxylating), EC 2.3.1.41
   4-methyl-hexanoyl-ACP + proton + Malonyl-[acyl-carrier protein] => 6-methyl-3-oxo-octanoyl-ACP + acyl carrier protein + Carbon dioxide  (cytosol)
   Genes: (g.1274.peg.4840 or g.1274.peg.5118) and (g.1274.peg.5719 or g.1274.peg.4422)
   MetaNetX MNXR47555

44. 6-methyl-3-oxo-octanoyl-ACPNADP+ oxidoreductase, EC 1.1.1.100
   6-methyl-3-oxo-octanoyl-ACP + proton + Nicotinamide adenine dinucleotide phosphate - reduced <=> 6-methyl-3-hydroxy-octanoyl-ACP + Nicotinamide adenine dinucleotide phosphate  (cytosol)
   Genes: g.1274.peg.4065 or g.1274.peg.4480 or g.1274.peg.1677 or g.1274.peg.2167 or g.1274.peg.6077 or g.1274.peg.5397 or g.1274.peg.3821 or g.1274.peg.3187 or g.1274.peg.6121 or g.1274.peg.1996 or g.1274.peg.1862 or g.1274.peg.1924 or g.1274.peg.3618 or g.1274.peg.4394 or g.1274.peg.2236 or g.1274.peg.4910 or g.1274.peg.5717
   MetaNetX MNXR27638

45. 6-methyl-3-hydroxy-octanoyl-ACP hydro-lyase, EC 4.2.1.59
   6-methyl-3-hydroxy-octanoyl-ACP => 6-methyl-trans-oct-2-enoyl-ACP + Water  (cytosol)
   MetaNetX MNXR27639

46. 6mtoct2eACP[c][e]:nad[c]P+ oxidoreductase (A-specific), EC 1.3.1.10
   6-methyl-trans-oct-2-enoyl-ACP + proton + Nicotinamide adenine dinucleotide phosphate - reduced => 6-methyl-octanoyl-ACP + Nicotinamide adenine dinucleotide phosphate  (cytosol)
   Genes: g.1274.peg.5528
   MetaNetX MNXR27640

47. 6-methyl-octanoyl-ACPmalonyl-[acyl-carrier-protein] C-acyltransferase (decarboxylating), EC 2.3.1.41
   6-methyl-octanoyl-ACP + proton + Malonyl-[acyl-carrier protein] => 8-methyl-3-oxo-decanoyl-ACP + acyl carrier protein + Carbon dioxide  (cytosol)
   Genes: (g.1274.peg.4422 or g.1274.peg.5719) and (g.1274.peg.5118 or g.1274.peg.4840)
   MetaNetX MNXR47556

48. 8-methyl-3-oxo-decanoyl-ACPNADP+ oxidoreductase, EC 1.1.1.100
   8-methyl-3-oxo-decanoyl-ACP + proton + Nicotinamide adenine dinucleotide phosphate - reduced <=> 8-methyl-3-hydroxy-decanoyl-ACP + Nicotinamide adenine dinucleotide phosphate  (cytosol)
   Genes: g.1274.peg.2167 or g.1274.peg.1677 or g.1274.peg.4480 or g.1274.peg.4065 or g.1274.peg.5397 or g.1274.peg.6121 or g.1274.peg.3821 or g.1274.peg.3187 or g.1274.peg.6077 or g.1274.peg.1996 or g.1274.peg.4910 or g.1274.peg.2236 or g.1274.peg.5717 or g.1274.peg.3618 or g.1274.peg.1862 or g.1274.peg.1924 or g.1274.peg.4394
   MetaNetX MNXR27642

49. 8-methyl-3-hydroxy-decanoyl-ACP hydro-lyase, EC 4.2.1.59
   8-methyl-3-hydroxy-decanoyl-ACP => 8-methyl-trans-dec-2-enoyl-ACP + Water  (cytosol)
   MetaNetX MNXR27643

50. 8mtdec2eACP[c][e]:nad[c]P+ oxidoreductase (A-specific), EC 1.3.1.10
   8-methyl-trans-dec-2-enoyl-ACP + proton + Nicotinamide adenine dinucleotide phosphate - reduced => 8-methyl-decanoyl-ACP + Nicotinamide adenine dinucleotide phosphate  (cytosol)
   Genes: g.1274.peg.5528
   MetaNetX MNXR27644

51. 8-methyl-decanoyl-ACPmalonyl-[acyl-carrier-protein] C-acyltransferase (decarboxylating), EC 2.3.1.41
   8-methyl-decanoyl-ACP + proton + Malonyl-[acyl-carrier protein] => 10-methyl-3-oxo-dodecanoyl-ACP + acyl carrier protein + Carbon dioxide  (cytosol)
   Genes: (g.1274.peg.5719 or g.1274.peg.4422) and (g.1274.peg.5118 or g.1274.peg.4840)
   MetaNetX MNXR47557

52. 10-methyl-3-oxo-dodecanoyl-ACPNADP+ oxidoreductase, EC 1.1.1.100
   10-methyl-3-oxo-dodecanoyl-ACP + proton + Nicotinamide adenine dinucleotide phosphate - reduced <=> 10-methyl-3-hydroxy-dodecanoyl-ACP + Nicotinamide adenine dinucleotide phosphate  (cytosol)
   Genes: g.1274.peg.1996 or g.1274.peg.4910 or g.1274.peg.2236 or g.1274.peg.5717 or g.1274.peg.3618 or g.1274.peg.1862 or g.1274.peg.1924 or g.1274.peg.4394 or g.1274.peg.2167 or g.1274.peg.4480 or g.1274.peg.1677 or g.1274.peg.4065 or g.1274.peg.5397 or g.1274.peg.6121 or g.1274.peg.3187 or g.1274.peg.3821 or g.1274.peg.6077
   MetaNetX MNXR27646

53. 10-methyl-3-hydroxy-dodecanoyl-ACP hydro-lyase, EC 4.2.1.59
   10-methyl-3-hydroxy-dodecanoyl-ACP => 10-methyl-trans-dodec-2-enoyl-ACP + Water  (cytosol)
   MetaNetX MNXR27647

54. 10mtddec2eACP[c][e]:nad[c]P+ oxidoreductase (A-specific), EC 1.3.1.10
   10-methyl-trans-dodec-2-enoyl-ACP + proton + Nicotinamide adenine dinucleotide phosphate - reduced => 10-methyl-dodecanoyl-ACP + Nicotinamide adenine dinucleotide phosphate  (cytosol)
   Genes: g.1274.peg.5528
   MetaNetX MNXR27648

55. 10-methyl-dodecanoyl-ACPmalonyl-[acyl-carrier-protein] C-acyltransferase (decarboxylating), EC 2.3.1.41
   10-methyl-dodecanoyl-ACP + proton + Malonyl-[acyl-carrier protein] => 12-methyl-3-oxo-tetra-decanoyl-ACP + acyl carrier protein + Carbon dioxide  (cytosol)
   Genes: (g.1274.peg.5118 or g.1274.peg.4840) and (g.1274.peg.5719 or g.1274.peg.4422)
   MetaNetX MNXR47558

56. 12-methyl-3-oxo-tetra-decanoyl-ACPNADP+ oxidoreductase, EC 1.1.1.100
   12-methyl-3-oxo-tetra-decanoyl-ACP + proton + Nicotinamide adenine dinucleotide phosphate - reduced <=> 12-methyl-3-hydroxy-tetra-decanoyl-ACP + Nicotinamide adenine dinucleotide phosphate  (cytosol)
   Genes: g.1274.peg.2236 or g.1274.peg.4910 or g.1274.peg.5717 or g.1274.peg.1924 or g.1274.peg.1862 or g.1274.peg.3618 or g.1274.peg.4394 or g.1274.peg.1996 or g.1274.peg.5397 or g.1274.peg.3187 or g.1274.peg.3821 or g.1274.peg.6121 or g.1274.peg.6077 or g.1274.peg.2167 or g.1274.peg.4065 or g.1274.peg.4480 or g.1274.peg.1677
   MetaNetX MNXR27650

57. 12-methyl-3-hydroxy-tetra-decanoyl-ACP hydro-lyase, EC 4.2.1.59
   12-methyl-3-hydroxy-tetra-decanoyl-ACP => 12-methyl-trans-tetra-dec-2-enoyl-ACP + Water  (cytosol)
   MetaNetX MNXR27651

58. 12mtmrs2eACP[c][e]:nad[c]P+ oxidoreductase (A-specific), EC 1.3.1.10
   12-methyl-trans-tetra-dec-2-enoyl-ACP + proton + Nicotinamide adenine dinucleotide phosphate - reduced => 12-methyl-tetra-decanoyl-ACP + Nicotinamide adenine dinucleotide phosphate  (cytosol)
   Genes: g.1274.peg.5528
   MetaNetX MNXR27652

59. 12-methyl-tetra-decanoyl-ACPmalonyl-[acyl-carrier-protein] C-acyltransferase (decarboxylating), EC 2.3.1.41
   12-methyl-tetra-decanoyl-ACP + proton + Malonyl-[acyl-carrier protein] => 14-methyl-3-oxo-hexa-decanoyl-ACP + acyl carrier protein + Carbon dioxide  (cytosol)
   Genes: (g.1274.peg.5719 or g.1274.peg.4422) and (g.1274.peg.4840 or g.1274.peg.5118)
   MetaNetX MNXR47559

60. 14-methyl-3-oxo-hexa-decanoyl-ACPNADP+ oxidoreductase, EC 1.1.1.100
   14-methyl-3-oxo-hexa-decanoyl-ACP + proton + Nicotinamide adenine dinucleotide phosphate - reduced <=> 14-methyl-3-hydroxy-hexa-decanoyl-ACP + Nicotinamide adenine dinucleotide phosphate  (cytosol)
   Genes: g.1274.peg.4065 or g.1274.peg.1677 or g.1274.peg.4480 or g.1274.peg.2167 or g.1274.peg.6077 or g.1274.peg.5397 or g.1274.peg.3821 or g.1274.peg.3187 or g.1274.peg.6121 or g.1274.peg.1996 or g.1274.peg.3618 or g.1274.peg.1862 or g.1274.peg.1924 or g.1274.peg.4394 or g.1274.peg.2236 or g.1274.peg.4910 or g.1274.peg.5717
   MetaNetX MNXR27654

61. 14-methyl-3-hydroxy-hexa-decanoyl-ACP hydro-lyase, EC 4.2.1.59
   14-methyl-3-hydroxy-hexa-decanoyl-ACP => 14-methyl-trans-hexa-dec-2-enoyl-ACP + Water  (cytosol)
   MetaNetX MNXR27655

62. 14mtpalm2eACP[c][e]:nad[c]P+ oxidoreductase (A-specific), EC 1.3.1.10
   14-methyl-trans-hexa-dec-2-enoyl-ACP + proton + Nicotinamide adenine dinucleotide phosphate - reduced => 14-methyl-hexa-decanoyl-ACP + Nicotinamide adenine dinucleotide phosphate  (cytosol)
   Genes: g.1274.peg.5528
   MetaNetX MNXR27656

63. 14-methyl-trans-hexa-dec-2-enoyl-ACPNAD+ oxidoreductase (A-specific), EC 1.3.1.9
   14-methyl-trans-hexa-dec-2-enoyl-ACP + proton + Nicotinamide adenine dinucleotide - reduced => 14-methyl-hexa-decanoyl-ACP + Nicotinamide adenine dinucleotide  (cytosol)
   Genes: g.1274.peg.5073 or g.1274.peg.2323
   MetaNetX MNXR27712

64. 12-methyl-trans-tetra-dec-2-enoyl-ACPNAD+ oxidoreductase (A-specific), EC 1.3.1.9
   12-methyl-trans-tetra-dec-2-enoyl-ACP + proton + Nicotinamide adenine dinucleotide - reduced => 12-methyl-tetra-decanoyl-ACP + Nicotinamide adenine dinucleotide  (cytosol)
   Genes: g.1274.peg.5073 or g.1274.peg.2323
   MetaNetX MNXR27711

65. 10-methyl-trans-dodec-2-enoyl-ACPNAD+ oxidoreductase (A-specific), EC 1.3.1.9
   10-methyl-trans-dodec-2-enoyl-ACP + proton + Nicotinamide adenine dinucleotide - reduced => 10-methyl-dodecanoyl-ACP + Nicotinamide adenine dinucleotide  (cytosol)
   Genes: g.1274.peg.2323 or g.1274.peg.5073
   MetaNetX MNXR27710

66. 8-methyl-trans-dec-2-enoyl-ACPNAD+ oxidoreductase (A-specific), EC 1.3.1.9
   8-methyl-trans-dec-2-enoyl-ACP + proton + Nicotinamide adenine dinucleotide - reduced => 8-methyl-decanoyl-ACP + Nicotinamide adenine dinucleotide  (cytosol)
   Genes: g.1274.peg.2323 or g.1274.peg.5073
   MetaNetX MNXR27709

67. 6-methyl-trans-oct-2-enoyl-ACPNAD+ oxidoreductase (A-specific), EC 1.3.1.9
   6-methyl-trans-oct-2-enoyl-ACP + proton + Nicotinamide adenine dinucleotide - reduced => 6-methyl-octanoyl-ACP + Nicotinamide adenine dinucleotide  (cytosol)
   Genes: g.1274.peg.5073 or g.1274.peg.2323
   MetaNetX MNXR27708

68. 4-methyl-trans-hex-2-enoyl-ACPNAD+ oxidoreductase (A-specific), EC 1.3.1.9
   4-methyl-trans-hex-2-enoyl-ACP + proton + Nicotinamide adenine dinucleotide - reduced => 4-methyl-hexanoyl-ACP + Nicotinamide adenine dinucleotide  (cytosol)
   Genes: g.1274.peg.2323 or g.1274.peg.5073
   MetaNetX MNXR27707

69. enoyl-[acyl-carrier-protein] reductase (NADH) (n-C10:0), EC 1.3.1.9
   proton + Nicotinamide adenine dinucleotide - reduced + trans-Dec-2-enoyl-[acyl-carrier protein] => Decanoyl-ACP (n-C10:0ACP) + Nicotinamide adenine dinucleotide  (cytosol)
   Genes: g.1274.peg.5073 or g.1274.peg.2323
   MetaNetX MNXR68768

70. 3-oxoacyl-[acyl-carrier-protein] synthase (n-C12:0), EC 2.3.1.41
   Decanoyl-ACP (n-C10:0ACP) + proton + Malonyl-[acyl-carrier protein] => 3-Oxododecanoyl-[acyl-carrier protein] + acyl carrier protein + Carbon dioxide  (cytosol)
   Genes: ((g.1274.peg.4840 or g.1274.peg.5118) and (g.1274.peg.4422 or g.1274.peg.5719)) or g.1274.peg.715
   MetaNetX MNXR81381

71. 3-oxoacyl-[acyl-carrier-protein] reductase (n-C12:0), EC 1.1.1.100
   3-Oxododecanoyl-[acyl-carrier protein] + proton + Nicotinamide adenine dinucleotide phosphate - reduced <=> (R)-3-Hydroxydodecanoyl-[acyl-carrier protein] + Nicotinamide adenine dinucleotide phosphate  (cytosol)
   Genes: g.1274.peg.1996 or g.1274.peg.1862 or g.1274.peg.1924 or g.1274.peg.3618 or g.1274.peg.4394 or g.1274.peg.2236 or g.1274.peg.4910 or g.1274.peg.5717 or g.1274.peg.1677 or g.1274.peg.4480 or g.1274.peg.4065 or g.1274.peg.2167 or g.1274.peg.6077 or g.1274.peg.5397 or g.1274.peg.6121 or g.1274.peg.3821 or g.1274.peg.3187
   MetaNetX MNXR68184

72. enoyl-[acyl-carrier-protein] reductase (NADPH) (n-C10:0), EC 1.3.1.10
   proton + Nicotinamide adenine dinucleotide phosphate - reduced + trans-Dec-2-enoyl-[acyl-carrier protein] => Decanoyl-ACP (n-C10:0ACP) + Nicotinamide adenine dinucleotide phosphate  (cytosol)
   Genes: g.1274.peg.5528
   MetaNetX MNXR68769

73. 10mtundec2eACP[c][e]:nad[c]P+ oxidoreductase (A-specific), EC 1.3.1.10
   10-methyl-trans-undec-2-enoyl-ACP + proton + Nicotinamide adenine dinucleotide phosphate - reduced => 10-methyl-undecanoyl-ACP + Nicotinamide adenine dinucleotide phosphate  (cytosol)
   Genes: g.1274.peg.5528
   MetaNetX MNXR27698

74. 10-methyl-undecanoyl-ACPmalonyl-[acyl-carrier-protein] C-acyltransferase (decarboxylating), EC 2.3.1.41
   10-methyl-undecanoyl-ACP + proton + Malonyl-[acyl-carrier protein] => 12-methyl-3-oxo-tridecanoyl-ACP + acyl carrier protein + Carbon dioxide  (cytosol)
   Genes: (g.1274.peg.4840 or g.1274.peg.5118) and (g.1274.peg.5719 or g.1274.peg.4422)
   MetaNetX MNXR47572

75. 12-methyl-3-oxo-tridecanoyl-ACPNADP+ oxidoreductase, EC 1.1.1.100
   12-methyl-3-oxo-tridecanoyl-ACP + proton + Nicotinamide adenine dinucleotide phosphate - reduced <=> 12-methyl-3-hydroxy-tridecanoyl-ACP + Nicotinamide adenine dinucleotide phosphate  (cytosol)
   Genes: g.1274.peg.4065 or g.1274.peg.4480 or g.1274.peg.1677 or g.1274.peg.2167 or g.1274.peg.6077 or g.1274.peg.5397 or g.1274.peg.3821 or g.1274.peg.3187 or g.1274.peg.6121 or g.1274.peg.1996 or g.1274.peg.1862 or g.1274.peg.3618 or g.1274.peg.1924 or g.1274.peg.4394 or g.1274.peg.4910 or g.1274.peg.2236 or g.1274.peg.5717
   MetaNetX MNXR27700

76. 10-methyl-trans-undec-2-enoyl-ACPNAD+ oxidoreductase (A-specific), EC 1.3.1.9
   10-methyl-trans-undec-2-enoyl-ACP + proton + Nicotinamide adenine dinucleotide - reduced => 10-methyl-undecanoyl-ACP + Nicotinamide adenine dinucleotide  (cytosol)
   Genes: g.1274.peg.5073 or g.1274.peg.2323
   MetaNetX MNXR27722

77. enoyl-[acyl-carrier-protein] reductase (NADH) (n-C12:0), EC 1.3.1.9
   proton + Nicotinamide adenine dinucleotide - reduced + trans-Dodec-2-enoyl-[acyl-carrier protein] => Dodecanoyl-ACP (n-C12:0ACP) + Nicotinamide adenine dinucleotide  (cytosol)
   Genes: g.1274.peg.2323 or g.1274.peg.5073
   MetaNetX MNXR68770

78. enoyl-[acyl-carrier-protein] reductase (NADPH) (n-C12:0), EC 1.3.1.10
   proton + Nicotinamide adenine dinucleotide phosphate - reduced + trans-Dodec-2-enoyl-[acyl-carrier protein] => Dodecanoyl-ACP (n-C12:0ACP) + Nicotinamide adenine dinucleotide phosphate  (cytosol)
   Genes: g.1274.peg.5528
   MetaNetX MNXR68771

79. enoyl-[acyl-carrier-protein] reductase (NADH) (n-C12:1), EC 1.3.1.9
   proton + Nicotinamide adenine dinucleotide - reduced + trans-3-cis-5-dodecenoyl-[acyl-carrier protein] => cis-dodec-5-enoyl-[acyl-carrier protein] (n-C12:1) + Nicotinamide adenine dinucleotide  (cytosol)

80. 3-oxoacyl-[acyl-carrier-protein] synthase (n-C14:1), EC 2.3.1.41
   cis-dodec-5-enoyl-[acyl-carrier protein] (n-C12:1) + proton + Malonyl-[acyl-carrier protein] => 3-oxo-cis-myristol-7-eoyl-[acyl-carrier protein] + acyl carrier protein + Carbon dioxide  (cytosol)

81. 12mttritec2eACP[c][e]:nad[c]P+ oxidoreductase (A-specific), EC 1.3.1.10
   12-methyl-trans-tridec-2-enoyl-ACP + proton + Nicotinamide adenine dinucleotide phosphate - reduced => 12-methyl-tridecanoyl-ACP + Nicotinamide adenine dinucleotide phosphate  (cytosol)
   Genes: g.1274.peg.5528
   MetaNetX MNXR27702

82. 12-methyl-tridecanoyl-ACPmalonyl-[acyl-carrier-protein] C-acyltransferase (decarboxylating), EC 2.3.1.41
   12-methyl-tridecanoyl-ACP + proton + Malonyl-[acyl-carrier protein] => 14-methyl-3-oxo-pentadecanoyl-ACP + acyl carrier protein + Carbon dioxide  (cytosol)
   Genes: (g.1274.peg.5719 or g.1274.peg.4422) and (g.1274.peg.4840 or g.1274.peg.5118)
   MetaNetX MNXR47573

83. 14-methyl-3-oxo-pentadecanoyl-ACPNADP+ oxidoreductase, EC 1.1.1.100
   14-methyl-3-oxo-pentadecanoyl-ACP + proton + Nicotinamide adenine dinucleotide phosphate - reduced <=> 14-methyl-3-hydroxy-pentadecanoyl-ACP + Nicotinamide adenine dinucleotide phosphate  (cytosol)
   Genes: g.1274.peg.1996 or g.1274.peg.4394 or g.1274.peg.1924 or g.1274.peg.1862 or g.1274.peg.3618 or g.1274.peg.5717 or g.1274.peg.4910 or g.1274.peg.2236 or g.1274.peg.1677 or g.1274.peg.4480 or g.1274.peg.4065 or g.1274.peg.2167 or g.1274.peg.6077 or g.1274.peg.6121 or g.1274.peg.3187 or g.1274.peg.3821 or g.1274.peg.5397
   MetaNetX MNXR27704

84. 12-methyl-trans-tridec-2-enoyl-ACPNAD+ oxidoreductase (A-specific), EC 1.3.1.9
   12-methyl-trans-tridec-2-enoyl-ACP + proton + Nicotinamide adenine dinucleotide - reduced => 12-methyl-tridecanoyl-ACP + Nicotinamide adenine dinucleotide  (cytosol)
   Genes: g.1274.peg.5073 or g.1274.peg.2323
   MetaNetX MNXR27723

85. enoyl-[acyl-carrier-protein] reductase (NADH) (n-C14:0), EC 1.3.1.9
   proton + Nicotinamide adenine dinucleotide - reduced + trans-Tetradec-2-enoyl-[acyl-carrier protein] => Myristoyl-ACP (n-C14:0ACP) + Nicotinamide adenine dinucleotide  (cytosol)
   Genes: g.1274.peg.5073 or g.1274.peg.2323
   MetaNetX MNXR68773

86. 3-oxoacyl-[acyl-carrier-protein] synthase (n-C16:0), EC 2.3.1.41
   proton + Malonyl-[acyl-carrier protein] + Myristoyl-ACP (n-C14:0ACP) => 3-Oxohexadecanoyl-[acyl-carrier protein] + acyl carrier protein + Carbon dioxide  (cytosol)
   Genes: ((g.1274.peg.5118 or g.1274.peg.4840) and (g.1274.peg.4422 or g.1274.peg.5719)) or g.1274.peg.715
   MetaNetX MNXR81383

87. 3-oxoacyl-[acyl-carrier-protein] reductase (n-C16:0), EC 1.1.1.100
   3-Oxohexadecanoyl-[acyl-carrier protein] + proton + Nicotinamide adenine dinucleotide phosphate - reduced <=> R-3-hydroxypalmitoyl-[acyl-carrier protein] + Nicotinamide adenine dinucleotide phosphate  (cytosol)
   Genes: g.1274.peg.6077 or g.1274.peg.5397 or g.1274.peg.3821 or g.1274.peg.3187 or g.1274.peg.6121 or g.1274.peg.4065 or g.1274.peg.1677 or g.1274.peg.4480 or g.1274.peg.2167 or g.1274.peg.1862 or g.1274.peg.3618 or g.1274.peg.1924 or g.1274.peg.4394 or g.1274.peg.4910 or g.1274.peg.2236 or g.1274.peg.5717 or g.1274.peg.1996
   MetaNetX MNXR68186